Tyrosine metabolism in Gardnerella vaginalis
Subsystem of 2702.468 (emmamglass/bacterialvaginosis_interactions), a genome-scale metabolic model of Gardnerella vaginalis. It holds 5 reactions and 4 genes.
The model file names no subsystems; reactions are grouped by the subsystem or pathway that their identifiers have in BiGG, VMH, KEGG or MetaCyc, so a group may be only a fragment of its pathway.
Gene identifiers with a prefix, such as aamy:GFC30_1750, appear to be sequence matches in KEGG and can belong to other species.

1. 5-Oxopent-3-ene-1,2,5-tricarboxylate carboxy-lyase, EC 4.1.1.68
   5-Carboxy-2-oxohept-3-enedioate + H+ -> 2-Hydroxyhepta-2,4-dienedioate + CO2  (cytosol)
   Genes: aamy:GFC30_1750

2. rxn02885, EC 5.3.2.M1, 5.3.3.-
   2-Oxohept-3-enedioate <-> 2-Hydroxyhepta-2,4-dienedioate  (cytosol)
   Genes: aamy:GFC30_1750

3. 3-(4-Hydroxyphenyl)pyruvate keto-enol-isomerase, EC 5.3.2.1
   p-hydroxyphenylpyruvate -> 4-Hydroxy-enol-phenylpyruvate  (cytosol)
   Genes: tee:Tel_09965

4. 3,4-Dihydroxy-L-Phenylalanine:Oxygen 4,5-Oxidoreductase (Recyclizing), EC 1.13.11.-, 1.13.11.29
   L-Dopa + O2 -> 4-(L-Alanin-3-yl)-2-hydroxy-cis,cis-muconate 6-semialdehyde + H+  (cytosol)
   Genes: mtv:RVBD_0781

5. 3,4-Dihydroxyphenylglycolaldehyde Reductase, EC 1.1.1.1
   3,4-Dihydroxymandelaldehyde + NADH + H+ <-> 3,4-Dihydroxyphenylethyleneglycol + NAD  (cytosol)
   Genes: gva:HMPREF0424_0254

Genes: aamy:GFC30_1750, tee:Tel_09965, mtv:RVBD_0781, gva:HMPREF0424_0254